Path2Models BMID000000142249: Fatty acid elongation
Organism: Bacillus subtilis subsp. subtilis 6051-HGW
14 reactions and 6 genes.
The model assigns no subsystems; reactions are grouped by the KEGG pathway of their KEGG reaction, so a group may be only a fragment of its pathway. Arrows are two-way because the pipeline did not curate directions.

reaction | equation | compartment | EC | gene rule | PMID
butanoyl-CoA:acetyl-CoA C-butanoyltransferase | CoA + 3-oxohexanoyl-CoA ⇌ acetyl-CoA(4-) + butanoyl-CoA | intracellular | 2.3.1.155, 2.3.1.16, 2.3.1.9 | BSU6051_10350 or BSU6051_24170 | -
(S)-hydroxyhexanoyl-CoA:NAD+ oxidoreductase | H(+) + NADH(2-) + 3-oxohexanoyl-CoA ⇌ (S)-3-hydroxyhexanoyl-CoA + NAD(+) | intracellular | 1.1.1.211, 1.1.1.35 | BSU6051_32840 | -
(S)-Hydroxyhexanoyl-CoA hydro-lyase | H2O + trans-hex-2-enoyl-CoA ⇌ (S)-3-hydroxyhexanoyl-CoA | intracellular | 4.2.1.-, 4.2.1.17, 4.2.1.74 | BSU6051_28540 | -
(S)-hydroxyoctanoyl-CoA:NAD+ oxidoreductase | H(+) + NADH(2-) + 3-oxooctanoyl-CoA ⇌ (S)-3-hydroxyoctanoyl-CoA + NAD(+) | intracellular | 1.1.1.211, 1.1.1.35 | BSU6051_32840 | -
(S)-Hydroxyoctanoyl-CoA hydro-lyase | H2O + trans-oct-2-enoyl-CoA ⇌ (S)-3-hydroxyoctanoyl-CoA | intracellular | 4.2.1.17, 4.2.1.74 | BSU6051_28540 | -
(S)-hydroxydecanoyl-CoA:NAD+ oxidoreductase | H(+) + NADH(2-) + 3-oxodecanoyl-CoA ⇌ (S)-3-hydroxydecanoyl-CoA + NAD(+) | intracellular | 1.1.1.211, 1.1.1.35 | BSU6051_32840 | -
(S)-Hydroxydecanoyl-CoA hydro-lyase | H2O + trans-dec-2-enoyl-CoA ⇌ (S)-3-hydroxydecanoyl-CoA | intracellular | 4.2.1.17, 4.2.1.74 | BSU6051_28540 | -
(S)-3-hydroxydodecanoyl-CoA:NAD+ oxidoreductase | H(+) + NADH(2-) + 3-oxolauroyl-CoA ⇌ (S)-3-hydroxylauroyl-CoA + NAD(+) | intracellular | 1.1.1.211, 1.1.1.35 | BSU6051_32840 | -
(S)-3-Hydroxydodecanoyl-CoA hydro-lyase | H2O + trans-dodec-2-enoyl-CoA(4-) ⇌ (S)-3-hydroxylauroyl-CoA | intracellular | 4.2.1.17, 4.2.1.74 | BSU6051_28540 | -
(S)-3-Hydroxytetradecanoyl-CoA:NAD+ oxidoreductase | H(+) + NADH(2-) + 3-oxotetradecanoyl-CoA ⇌ (S)-3-hydroxytetradecanoyl-CoA + NAD(+) | intracellular | 1.1.1.211, 1.1.1.35 | BSU6051_32840 | -
(S)-3-Hydroxytetradecanoyl-CoA hydro-lyase | H2O + trans-tetradec-2-enoyl-CoA ⇌ (S)-3-hydroxytetradecanoyl-CoA | intracellular | 4.2.1.17, 4.2.1.74 | BSU6051_28540 | -
(S)-3-Hydroxyhexadecanoyl-CoA:NAD+ oxidoreductase | H(+) + NADH(2-) + 3-oxopalmitoyl-CoA(4-) ⇌ NAD(+) + (S)-3-hydroxypalmitoyl-CoA | intracellular | 1.1.1.211, 1.1.1.35 | BSU6051_32840 | -
(S)-3-Hydroxyhexadecanoyl-CoA hydro-lyase | H2O + (E)-hexadec-2-enoyl-CoA ⇌ (S)-3-hydroxypalmitoyl-CoA | intracellular | 4.2.1.17, 4.2.1.74 | BSU6051_28540 | -
Palmitoyl-CoA hydrolase | H2O + palmitoyl-CoA ⇌ H(+) + palmitate + CoA | intracellular | 3.1.2.2, 3.1.2.22 | BSU6051_10270 or BSU6051_28560 | -